Porphyrin and chlorophyll metabolism in Streptococcus iniae
Subsystem of KBase model GCF_000831485.1, a genome-scale metabolic model of Streptococcus iniae. It holds 16 reactions and 2 genes.
The model file names no subsystems; reactions are grouped by the subsystem or pathway that their identifiers have in BiGG, VMH, KEGG or MetaCyc, so a group may be only a fragment of its pathway.

- ATP + L-Glutamate + tRNA-Glu -> PPi + AMP + H+ + L-Glutamyl-tRNA-Glu in the cytosol. L-Glutamate:tRNA(Glu) ligase (AMP-forming) (EC 6.1.1.17, 6.1.1.24), encoded by gltX. KEGG R05578.
- 2 5-Aminolevulinate -> 2 H2O + H+ + Porphobilinogen in the cytosol. 5-aminolevulinate hydro-lyase (adding 5-aminolevulinate and cyclizing; porphobilinogen-forming) (EC 4.2.1.24), no gene assigned. KEGG R00036.
- H2O + 4 Porphobilinogen -> 4 NH3 + Hydroxymethylbilane in the cytosol. porphobilinogen:(4-[2-carboxyethyl]-3-[carboxymethyl]pyrrol-2-yl)methyltransferase (hydrolysing) (EC 2.5.1.61, 4.3.1.8), no gene assigned. KEGG R00084.
- Hydroxymethylbilane -> H2O + UroporphyrinogenIII in the cytosol. Hydroxymethylbilane hydro-lyase(cyclizing) (EC 4.2.1.75), no gene assigned. KEGG R03165.
- 2 S-Adenosyl-L-methionine + UroporphyrinogenIII -> 2 S-Adenosyl-homocysteine + H+ + Precorrin 2 in the cytosol. S-Adenosyl-L-methionine:uroporphyrin-III C-methyltransferase (EC 2.1.1.107), no gene assigned. KEGG R03194.
- NAD + Precorrin 2 -> NADH + 2 H+ + Sirohydrochlorin in the cytosol. S-Adenosyl-L-methionine:uroporphyrin-III C-methyltransferase (EC 1.3.1.76), no gene assigned. KEGG R03947.
- Sirohydrochlorin + Fe2+ -> 2 H+ + Siroheme in the cytosol. S-Adenosyl-L-methionine:uroporphyrin-III C-methyltransferase (EC 4.99.1.4), no gene assigned. KEGG R02864.
- 4 H+ + UroporphyrinogenIII -> 4 CO2 + CoproporphyrinogenIII in the cytosol. Uroporphyrinogen-III carboxy-lyase (EC 4.1.1.37), no gene assigned. KEGG R03197.
- O2 + 2 H+ + CoproporphyrinogenIII <-> 2 H2O + 2 CO2 + ProtoporphyrinogenIX in the cytosol. Coproporphyrinogen:oxygen oxidoreductase(decarboxylating) (EC 1.3.3.3), encoded by hemW. KEGG R03220.
- Nicotinate ribonucleotide + Dimethylbenzimidazole -> H+ + Niacin + alpha-Ribazole 5'-phosphate in the cytosol. Nicotinate-nucleotide:dimethylbenzimidazole phospho-D-ribosyltransferase (EC 2.4.2.21), no gene assigned. KEGG R04148.
- H2O + alpha-Ribazole 5'-phosphate -> Phosphate + alpha-Ribazole in the cytosol. alpha-ribazole 5-phosphate phosphatase (EC 3.1.3.73), no gene assigned. KEGG R04594.
- alpha-Ribazole + Adenosylcobinamide-GDP -> H+ + GMP + Calomide in the cytosol. Adenosylcobalamin 5'-phosphate synthase (EC 2.7.8.26), no gene assigned. KEGG R05223.
- Protoporphyrin + Fe2+ -> Heme + 2 H+ in the cytosol. protoheme ferro-lyase (protoporphyrin-forming) (EC 4.99.1.1), no gene assigned. KEGG R00310.
- ATP + H+ + Cobinamide -> Triphosphate + Adenosyl cobinamide in the cytosol. ATP:cobinamide Cobeta-adenosyltransferase (EC 2.5.1.17), no gene assigned. KEGG R07268.
- ATP + Adenosyl cobinamide -> ADP + H+ + Adenosyl cobinamide phosphate in the cytosol. Adenosyl cobinamide kinase (EC 2.7.1.156), no gene assigned. KEGG R05221.
- GTP + Adenosyl cobinamide phosphate -> PPi + H+ + Adenosylcobinamide-GDP in the cytosol. Adenosyl cobinamide phosphate guanyltransferase (EC 2.7.7.62), no gene assigned. KEGG R05222.